KBase model GCF_000255535.1: Butanoate metabolism
Organism: Rahnella aquatilis HX2
3 reactions and 5 genes.
The model file names no subsystems; reactions are grouped by the subsystem or pathway that their identifiers have in BiGG, VMH, KEGG or MetaCyc, so a group may be only a fragment of its pathway.

1. (R,R)-Butane-2,3-diol:NAD+ oxidoreductase (rxn02112_c0), EC 1.1.1.4
   NAD + BDOH <=> NADH + H+ + ACTN  (cytosol)
   Genes: Q7S_RS23015
   KEGG R02946

2. Acetoin:NAD+ oxidoreductase (rxn01685_c0), EC 1.1.1.-, 1.1.1.304, 1.1.1.5
   NAD + ACTN <=> NADH + H+ + DTYL  (cytosol)
   Genes: Q7S_RS23015
   KEGG R09078

3. Acetoacetate:CoA ligase (AMP-forming) (rxn00988_c0), EC 6.2.1.16
   ATP + CoA + Acetoacetate => PPi + AMP + H+ + Acetoacetyl-CoA  (cytosol)
   Genes: Q7S_RS10135 and Q7S_RS23640 and Q7S_RS18890 and Q7S_RS09650
   KEGG R01357